AGORA2 Streptococcus mitis NCTC 12261, a genome-scale metabolic model of Streptococcus mitis NCTC 12261: subsystems with one or two reactions

1. Aminobutyraldehyde Dehydrogenase, EC 1.2.1.-, 1.2.1.19, 1.2.1.3
   4-Aminobutanal + H2O + NAD+ → 4-Aminobutanoate + 2 H+ + NADH  (cytosol)
   Genes: g.510.peg.1735
Subsystem: Beta-alanine metabolism

1. Acetyl Coenzyme A Acp Transacylase, EC 2.3.1.38
   acyl carrier protein + Acetyl-CoA ⇌ Acetyl-ACP + CoA  (cytosol)
   Genes: g.510.peg.1657 and (g.510.peg.1155 or g.510.peg.1264)
2. Malonyl Coenzyme A-Acp Transacylase, EC 2.3.1.85
   acyl carrier protein + Malonyl-CoA ⇌ CoA + Malonyl-[acyl-carrier protein]  (cytosol)
   Genes: g.510.peg.1800
Subsystem: Fatty acid oxidation

1. S-adenosylmethione:2-demthylmenaquinone methyltransferase (menaquinone 8)
   2-Demethylmenaquinone 8 + S-Adenosyl-L-methionine ⇌ S-Adenosyl-L-homocysteine + H+ + Menaquinone 8  (cytosol)
   Genes: 246201.6.603.peg
Subsystem: Ubiquinone and other terpenoid-quinone biosynthesis

1. biotin-carboxyl-carrier-protein:carbon-dioxide ligase (ADP-forming)
   Holocarboxylase (biotin covalent bound to Lys residue of apoC) + ATP + Bicarbonate → ADP + Carboxybiotin-carboxyl-carrier protein + H+ + phosphate  (cytosol)
   Genes: g.510.peg.2145 and g.510.peg.1215 and unknown gene and g.510.peg.1303
Subsystem: Biotin metabolism

1. Cytidine Deaminase (Gemcitabine)
   Gemcitabine + H2O + H+ → 2,2-Difluorodeoxyuridine + Ammonium  (cytosol)
   Genes: 246201.6.1462.peg
2. B-Galactosidase (Lactulose), Extracellular
   H2O + Lactulose → D-Fructose + D-Galactose  (extracellular space)
   Genes: 246201.6.199_8.peg or 246201.6.709_8.peg
Subsystem: Drug metabolism

1. Ferrochelatase, Cytosol
   Fe2+ + Protoporphyrin → 2 H+ + Protoheme  (cytosol)
   Genes: g.510.peg.48
Subsystem: Heme synthesis

1. formimidoylglutamase, EC 3.5.3.8
   N-Formimidoyl-L-glutamate + H2O + H+ → Formamide + L-glutamate  (cytosol)
   Genes: g.510.peg.681
2. Histidine Decarboxylase, EC 4.1.1.22, 4.1.1.28
   H+ + L-histidine → CO2 + Histamine  (cytosol)
   Genes: g.510.peg.96
Subsystem: Histidine metabolism

1. fumarate reductase, EC 1.3.99.1
   Fumarate + Ubiquinol-8 → Ubiquinone-8 + Succinate  (cytosol)
2. malic enzyme (NAD), EC 1.1.1.38
   L-malate + NAD+ → CO2 + NADH + Pyruvate  (cytosol)
   Genes: g.510.peg.534 or (g.510.peg.1619 or g.510.peg.1871)
Subsystem: Citric acid cycle

1. Glucose-1-Phosphate Thymidylyltransferase, EC 2.7.7.24
   dTTP + D-Glucose 1-phosphate + H+ → dTDP-glucose(2-) + Diphosphate  (cytosol)
   Genes: g.510.peg.1033 or g.510.peg.1803
2. DTDPglucose 4, 6-Dehydratase, EC 4.2.1.46
   dTDP-glucose(2-) → dTDP-4-dehydro-6-deoxy-alpha-D-glucose(2-) + H2O  (cytosol)
   Genes: g.510.peg.1540 or g.510.peg.1709 or g.510.peg.1797 or g.510.peg.1242 or g.510.peg.486
Subsystem: Nucleotide sugar metabolism

1. galactarate dehydratase, EC 4.2.1.42
   D-Galactarate → 5-Dehydro-4-deoxy-D-glucarate + H2O  (cytosol)
   Genes: g.510.peg.1540 or g.510.peg.1709 or g.510.peg.1797 or g.510.peg.486 or g.510.peg.1242
Subsystem: Ascorbate and aldarate metabolism

1. Glutamyl-tRNA synthetase, EC 6.1.1.17
   ATP + L-glutamate + tRNA (Glu) → AMP + L-Glutamyl-tRNA(Glu) + Diphosphate  (cytosol)
   Genes: g.510.peg.720
Subsystem: tRNA Charging

1. Carboxylic Acid Dissociation, EC 4.2.1.1
   CO2 + H2O ⇌ H+ + Bicarbonate  (cytosol)
   Genes: g.510.peg.1393
Subsystem: Miscellaneous

1. isochorismatase, EC 3.3.2.1
   H2O + Isochorismate → 2,3-Dihydro-2,3-dihydroxybenzoate + Pyruvate  (cytosol)
   Genes: g.510.peg.1164
Subsystem: Biosynthesis of siderophore group nonribosomal peptides

1. 3-Sulfoalanine Carboxy-Lyase, EC 4.1.1.15, 4.1.1.29
   L-cysteate(1-) + H+ → CO2 + Taurine  (cytosol)
   Genes: g.510.peg.322
Subsystem: Taurine and hypotaurine metabolism

1. Oxaloacetate Decarboxylase, EC 1.1.1.38, 1.1.1.40, 4.1.1.-, 4.1.1.3
   H+ + Oxaloacetate → CO2 + Pyruvate  (cytosol)
   Genes: g.510.peg.106
2. ATP:(R)-Glycerate 3-Phosphotransferase Ec:2.7.1.31
   ATP + D-glycerate → 3-Phospho-D-glycerate + ADP + H+  (cytosol)
   Genes: g.510.peg.1920
Subsystem: Unassigned

1. Phosphoglycolate Phosphatase, EC 3.1.3.18
   2-phosphonatoglycolate(3-) + H2O → glycolate + phosphate  (cytosol)
   Genes: g.510.peg.1728
Subsystem: Glyoxylate and dicarboxylate metabolism

1. Inorganic Diphosphatase, EC 3.6.1.1
   H2O + Diphosphate → H+ + 2 phosphate  (cytosol)
   Genes: g.510.peg.586
Subsystem: Oxidative phosphorylation

1. Retinol Dehydrogenase (All-Trans), EC 1.1.1.1, 1.1.1.105
   NAD+ + All-trans-Retinol ⇌ H+ + NADH + All-trans-Retinal  (cytosol)
   Genes: g.510.peg.786 or g.510.peg.617 or g.510.peg.2118
Subsystem: Vitamin A metabolism

1. RE1944, EC 2.3.1.65
   ATP + Lipoate ⇌ lipoyl-AMP(1-) + Diphosphate  (cytosol)
   Genes: g.510.peg.881
Subsystem: Lipoate metabolism

1. Se-Adenosylselenohomocysteine Hydrolase, EC 3.3.1.1
   H2O + Se-Adenosylselenohomocysteine → Adenosine + Selenohomocysteine  (cytosol)
   Genes: g.510.peg.1164
Subsystem: Selenoamino acid metabolism

1. Superoxide Dismutase, EC 1.15.1.1
   2 H+ + 2 superoxide → Hydrogen peroxide + O2  (cytosol)
   Genes: g.510.peg.1630
2. hydrogen peroxide reductase (thioredoxin), EC 1.11.1.7
   Hydrogen peroxide + Reduced thioredoxin → 2 H2O + Oxidized thioredoxin  (cytosol)
   Genes: g.510.peg.2040
Subsystem: ROS detoxification

1. Peptide-methionine thioredoxin-disulfide S-oxidoreductase
   H2O + Peptide-L-methionine + Oxidized thioredoxin ⇌ Peptide-L-methionine (R)-S-oxide + Reduced thioredoxin  (cytosol)
   Genes: g.510.peg.858 or g.510.peg.1042
Subsystem: Others

1. Thioredoxin reductase (EC 1.8.1.9)
   H+ + NADPH + Oxidized thioredoxin ⇌ NADP+ + Reduced thioredoxin  (cytosol)
   Genes: g.510.peg.1490 or g.510.peg.1835
2. Thiosulfate thiol sulfurtransferase
   2 Reduced glutathione + thiosulfate(2-) ⇌ Oxidized glutathione + Hydrogen sulfide + Sulfite  (cytosol)
   Genes: g.510.peg.1886
Subsystem: Sulfur metabolism

1. ATP:Pantothenate 4-Phosphotransferase, EC 2.7.1.33
   N-[(R)-pantothenoyl]-L-cysteinate + ATP ⇌ N-((R)-4-Phosphopantothenoyl)-L-cysteine + ADP + H+  (cytosol)
   Genes: g.510.peg.619
Subsystem: CoA catabolism

1. Alcohol Dehydrogenase Bile Acid Biosynthesis
   NAD+ + 5beta-cholestane-3alpha,7alpha,26-triol ⇌ H+ + NADH + 3alpha,7alpha-dihydroxy-5beta-cholestan-26-al  (cytosol)
   Genes: g.510.peg.617 or g.510.peg.2118 or g.510.peg.786
Subsystem: Bile acid synthesis